One subsystem of . (ModelSEED/MicrobiomeNotebooks), a genome-scale metabolic model of Amedibacillus dolichus DSM 3991: 8 reactions and 6 genes.
The model file names no subsystems; reactions are grouped by the subsystem or pathway that their identifiers have in BiGG, VMH, KEGG or MetaCyc, so a group may be only a fragment of its pathway.

1. 5,10-methylenetetrahydrofolate:NADP+ oxidoreductase, EC 1.5.1.5
   NADP + 5-10-Methylenetetrahydrofolate <-> NADPH + 5-10-Methenyltetrahydrofolate  (cytosol)
   Genes: OAGBLH_07730

2. 5,10-Methenyltetrahydrofolate 5-hydrolase(decyclizing), EC 3.5.4.9
   H2O + 5-10-Methenyltetrahydrofolate <-> H+ + 10-Formyltetrahydrofolate  (cytosol)
   Genes: OAGBLH_07730

3. rxn03005, EC 2.1.2.2
   2 H+ + Tetrahydrofolate + N-Formyl-GAR <-> H2O + 5-10-Methenyltetrahydrofolate + GAR  (cytosol)
   Genes: OAGBLH_07450

4. S-Aminomethyldihydrolipoylprotein:(6S)-tetrahydrofolate aminomethyltransferase (ammonia-forming), EC 2.1.2.10
   H2O + 5-10-Methenyltetrahydrofolate <-> H+ + 5-Formyltetrahydrofolate  (cytosol)
   Genes: OAGBLH_07155

5. 5-Formyltetrahydrofolate cyclo-ligase (ADP-forming), EC 6.3.3.2
   ATP + 5-Formyltetrahydrofolate -> ADP + Phosphate + 5-10-Methenyltetrahydrofolate  (cytosol)
   Genes: OAGBLH_09885

6. Formate:tetrahydrofolate ligase (ADP-forming), EC 6.3.4.3
   ATP + Formate + Tetrahydrofolate -> ADP + Phosphate + 10-Formyltetrahydrofolate  (cytosol)
   Genes: OAGBLH_06295

7. 5,6,7,8-Tetrahydrofolate:NADP+ oxidoreductase, EC 1.5.1.3
   NADP + Tetrahydrofolate <-> NADPH + H+ + Dihydrofolate  (cytosol)
   Genes: OAGBLH_04990

8. Dihydrofolate:NADP+ oxidoreductase, EC 1.5.1.3
   NADP + Dihydrofolate <-> NADPH + H+ + Folate  (cytosol)
   Genes: OAGBLH_04990

Subsystem: One carbon pool by folate